Valine, leucine, and isoleucine metabolism in Synechocystis sp. PCC 6803
Subsystem of model_without_propensities (StochSS/GillesPy2), a genome-scale metabolic model of Synechocystis sp. PCC 6803. It holds 14 reactions and 11 genes.
The model file names no subsystems; reactions are grouped by the subsystem or pathway that their identifiers have in BiGG, VMH, KEGG or MetaCyc, so a group may be only a fragment of its pathway.

1. acetolactate synthase (ACLS), EC 2.2.1.6
   H+ + 2 Pyruvate => (S)-2-Acetolactate + CO2  (cytosplasm)
   Genes: sll1981 and slr2088 and sll0065

2. dihydroxy-acid dehydratase (2,3-dihydroxy-3-methylbutanoate) (DHAD1), EC 4.2.1.9
   (R)-2,3-Dihydroxy-3-methylbutanoate => 3-Methyl-2-oxobutanoate + H2O  (cytosplasm)
   Genes: slr0452

3. 2-isopropylmalate synthase (IPPS), EC 2.3.3.13
   3-Methyl-2-oxobutanoate + Acetyl-CoA + H2O => 3-Carboxy-3-hydroxy-4-methylpentanoate + Coenzyme A + H+  (cytosplasm)
   Genes: sll1564 or slr0186

4. 2-isopropylmalate hydratase (IPPMIb), EC 4.2.1.33
   2-Isopropylmaleate + H2O <=> 3-Carboxy-3-hydroxy-4-methylpentanoate  (cytosplasm)
   Genes: sll1470 and sll1444

5. valine transaminase (VALTA), EC 2.6.1.42, 2.6.1.6
   2-Oxoglutarate + L-Valine <=> 3-Methyl-2-oxobutanoate + L-Glutamate  (cytosplasm)
   Genes: slr0032

6. isoleucine transaminase (ILETA), EC 2.6.1.42
   2-Oxoglutarate + L-Isoleucine <=> (S)-3-Methyl-2-oxopentanoate + L-Glutamate  (cytosplasm)
   Genes: slr0032

7. leucine transaminase (LEUTA), EC 2.6.1.42, 2.6.1.6, 2.6.1.67
   2-Oxoglutarate + L-Leucine <=> 4-Methyl-2-oxopentanoate + L-Glutamate  (cytosplasm)
   Genes: slr0032

8. leucine transaminase (irreversible) (LEUTAi), EC 2.6.1.42, 2.6.1.6, 2.6.1.67
   4-Methyl-2-oxopentanoate + L-Glutamate => 2-Oxoglutarate + L-Leucine  (cytosplasm)
   Genes: slr0032

9. Dihydroxy-acid dehydratase (2,3-dihydroxy-3-methylpentanoate) (DHAD2), EC 4.2.1.9
   (R)-2,3-Dihydroxy-3-methylpentanoate => (S)-3-Methyl-2-oxopentanoate + H2O  (cytosplasm)
   Genes: slr0452

10. 3-isopropylmalate dehydrogenase reversible (IPMD), EC 1.1.1.85
   3-Carboxy-2-hydroxy-4-methylpentanoate + Nicotinamide adenine dinucleotide => 3-Carboxy-4-methyl-2-oxopentanoate + H+ + Nicotinamide adenine dinucleotide - reduced  (cytosplasm)
   Genes: slr1517

11. 2-Oxo-4-methyl-3-carboxypentanoate decarboxylation (OMCDC), EC 1.1.1.85
   3-Carboxy-4-methyl-2-oxopentanoate + H+ => 4-Methyl-2-oxopentanoate + CO2  (cytosplasm)

12. 3-isopropylmalate dehydratase (IPPMIa), EC 4.2.1.33
   3-Carboxy-2-hydroxy-4-methylpentanoate <=> 2-Isopropylmaleate + H2O  (cytosplasm)
   Genes: sll1470 and sll1444

13. L-threonine deaminase (THRD_L), EC 4.3.1.19
   L-Threonine => 2-Oxobutanoate + Ammonium  (cytosplasm)
   Genes: slr2072

14. 2-aceto-2-hydroxybutanoate synthase (ACHBS), EC 2.2.1.6
   2-Oxobutanoate + H+ + Pyruvate => (S)-2-Aceto-2-hydroxybutanoate + CO2  (cytosplasm)
   Genes: sll1981 and slr2088 and sll0065